Pathway: Methane metabolism - Streptomyces lydicus 103
KEGG pathway slc00680
Organism: Streptomyces lydicus 103 (Prokaryotes > Bacteria > Actinomycetota > Streptomyces)
Derived from the reference map by orthology, which does not show that the pathway is active here.
Class: Metabolism > Energy metabolism

Methane is metabolized principally by methanotrophs and methanogens in the global carbon cycle. Methanotrophs consume methane as the only source of carbon, while methanogens produce methane as a metabolic byproduct. Methylotrophs, which are microorganisms that can obtain energy for growth by oxidizing one-carbon compounds, such as methanol and methane, are situated between methanotrophs and methanogens. Methanogens can obtain energy for growth by converting a limited number of substrates to methane under anaerobic conditions. Three types of methanogenic pathways are known: CO2 to methane, methanol to methane, and acetate to methane. Methanogens use 2-mercaptoethanesulfonate (CoM; coenzyme M) as the terminal methyl carrier in methanogenesis and have four enzymes for CoM biosynthesis. Coenzyme B-Coenzyme M heterodisulfide reductase (Hdr), requiring for the final reaction steps of methanogenic pathway, is divided into two types: cytoplasmic HdrABC in most methanogens and membrane-bound HdrED in Methanosarcina species. In methanotrophs and methyltrophs methane is oxidized to form formaldehyde, which is at the diverging point for further oxidation to CO2 for energy source and assimilation for biosynthesis. There are three pathways that convert formaldehyde to C2 or C3 compounds: serine pathway, ribulose monophosphate pathway, and xylulose monophosphate pathway. The first two pathways are found in prokaryotes and the third is found in yeast. As a special case of methylotrophs, various amines can be used as carbon sources in trimethylamine metabolism.

[Serine biosynthesis, glycerate-3P => serine (module M00020, complete in this genome)]
Step 1: 3-Phospho-D-glycerate => 3-Phosphonooxypyruvate. 3-Phospho-D-glycerate + NAD+ <=> 3-Phosphonooxypyruvate + NADH + H+ (R01513, EC 1.1.1.95). Catalysed by D-3-phosphoglycerate dehydrogenase / 2-oxoglutarate reductase: SL103_23020, SL103_28295.
Step 2: 3-Phosphonooxypyruvate => O-Phospho-L-serine. O-Phospho-L-serine + 2-Oxoglutarate <=> 3-Phosphonooxypyruvate + L-Glutamate (R04173, EC 2.6.1.52). Catalysed by phosphoserine aminotransferase: SL103_32025.
Step 3: O-Phospho-L-serine => L-Serine. O-Phospho-L-serine + H2O <=> L-Serine + Orthophosphate (R00582, EC 3.1.3.3). Catalysed by phosphoserine phosphatase: SL103_10145, SL103_35415.

[F420 biosynthesis, archaea (module M00378, partly present)]
Step 1: 5-Amino-6-(1-D-ribitylamino)uracil => 5-Amino-5-(4-hydroxybenzyl)-6-(D-ribitylimino)-5,6-dihydrouracil. 5-Amino-6-(1-D-ribitylamino)uracil + L-Tyrosine + S-Adenosyl-L-methionine <=> 5-Amino-5-(4-hydroxybenzyl)-6-(D-ribitylimino)-5,6-dihydrouracil + Iminoglycine + L-Methionine + 5'-Deoxyadenosine (R12161, EC 2.5.1.147). Catalysed by FO synthase: fbiC (SL103_02830).
Step 2: 5-Amino-5-(4-hydroxybenzyl)-6-(D-ribitylimino)-5,6-dihydrouracil => 7,8-Didemethyl-8-hydroxy-5-deazariboflavin. 5-Amino-5-(4-hydroxybenzyl)-6-(D-ribitylimino)-5,6-dihydrouracil + S-Adenosyl-L-methionine <=> 7,8-Didemethyl-8-hydroxy-5-deazariboflavin + Ammonia + L-Methionine + 5'-Deoxyadenosine (R12162, EC 4.3.1.32). Catalysed by FO synthase: fbiC.
Step 3: New starting compound: (2S)-2-Phospholactate => (2S)-Lactyl-2-diphospho-5'-guanosine. (2S)-2-Phospholactate + GTP <=> (2S)-Lactyl-2-diphospho-5'-guanosine + Diphosphate (R09397, EC 2.7.7.68). Catalysed by 2-phospho-L-lactate/phosphoenolpyruvate guanylyltransferase: SL103_28060.
Step 4: (2S)-Lactyl-2-diphospho-5'-guanosine + 7,8-Didemethyl-8-hydroxy-5-deazariboflavin => Coenzyme F420-0. 7,8-Didemethyl-8-hydroxy-5-deazariboflavin + (2S)-Lactyl-2-diphospho-5'-guanosine <=> Coenzyme F420-0 + GMP (R09398, EC 2.7.8.28). Catalysed by LPPG:FO 2-phospho-L-lactate transferase: SL103_04170.
Step 5: Coenzyme F420-0 => Coenzyme F420-1. Coenzyme F420-0 + GTP + L-Glutamate <=> Coenzyme F420-1 + GDP + Orthophosphate (R09399, EC 6.3.2.31). Catalysed by dehydro coenzyme F420 reductase / coenzyme F420-0:L-glutamate ligase / coenzyme F420-1:gamma-L-glutamate ligase: SL103_04165.
Step 6: Coenzyme F420-1 => Coenzyme F420. Coenzyme F420-1 + GTP + L-Glutamate <=> Coenzyme F420 + GDP + Orthophosphate (R09400, EC 6.3.2.34). Catalysed by dehydro coenzyme F420 reductase / coenzyme F420-0:L-glutamate ligase / coenzyme F420-1:gamma-L-glutamate ligase: SL103_04165.

[Formaldehyde assimilation, serine pathway (module M00346, partly present)]
Step 1: Glycine => L-Serine. 5,10-Methylenetetrahydrofolate + Glycine + H2O <=> Tetrahydrofolate + L-Serine (R00945, EC 2.1.2.1). Catalysed by glycine hydroxymethyltransferase: SL103_28565, SL103_29110, glyA (SL103_31480).
Step 2: L-Serine => Hydroxypyruvate. Reaction R00588. No gene is listed for this step.
Step 3: Hydroxypyruvate => D-Glycerate. Reaction R01388. No gene is listed for this step.
Step 4: D-Glycerate => 2-Phospho-D-glycerate. Reaction R08572. No gene is listed for this step.
Step 5: 2-Phospho-D-glycerate <=> Phosphoenolpyruvate. 2-Phospho-D-glycerate <=> Phosphoenolpyruvate + H2O (R00658, EC 4.2.1.11). Catalysed by enolase 1/2/3: SL103_03800.
Step 6: Phosphoenolpyruvate => Oxaloacetate. Orthophosphate + Oxaloacetate <=> H2O + Phosphoenolpyruvate + CO2 (R00345, EC 4.1.1.31). Catalysed by phosphoenolpyruvate carboxylase: SL103_03650.
Step 7: Oxaloacetate => (S)-Malate. (S)-Malate + NAD+ <=> Oxaloacetate + NADH + H+ (R00342, EC 1.1.1.37). Catalysed by malate dehydrogenase: SL103_31600.
Step 8: (S)-Malate => L-Malyl-CoA. Reaction R01256. No gene is listed for this step.
Step 9: L-Malyl-CoA => Glyoxylate. L-Malyl-CoA <=> Acetyl-CoA + Glyoxylate (R00473, EC 4.1.3.24). Catalysed by malyl-CoA/(S)-citramalyl-CoA lyase: SL103_17980.
Step 10: Glyoxylate => Glycine. Reaction R00588. No gene is listed for this step.

[Formaldehyde assimilation, ribulose monophosphate pathway (module M00345, partly present)]
Step 1: D-Ribulose 5-phosphate + Formaldehyde => D-arabino-Hex-3-ulose 6-phosphate. Reaction R05338. No gene is listed for this step.
Step 2: D-arabino-Hex-3-ulose 6-phosphate => D-Fructose 6-phosphate. Reaction R05339. No gene is listed for this step.
Step 3: D-Fructose 6-phosphate => D-Fructose 1,6-bisphosphate. ATP + D-Fructose 6-phosphate <=> ADP + D-Fructose 1,6-bisphosphate (R00756, EC 2.7.1.11). Catalysed by ATP-dependent phosphofructokinase / diphosphate-dependent phosphofructokinase: SL103_08670, SL103_20635, SL103_28805.
Step 4: D-Fructose 1,6-bisphosphate <=> D-Glyceraldehyde 3-phosphate. D-Fructose 1,6-bisphosphate <=> Glycerone phosphate + D-Glyceraldehyde 3-phosphate (R01068, EC 4.1.2.13). Catalysed by fructose-bisphosphate aldolase, class II: SL103_01075, SL103_23845.

[Further reactions]
- Acetate <=> Acetyl phosphate. ATP + Acetate <=> ADP + Acetyl phosphate (R00315, EC 2.7.2.1). Catalysed by acetate kinase: SL103_28815.
- Acetyl phosphate <=> Acetyl-CoA. Acetyl-CoA + Orthophosphate <=> CoA + Acetyl phosphate (R00230, EC 2.3.1.8). Catalysed by phosphate acetyltransferase: SL103_28810.
- Acetate <=> Acetyl-CoA. ATP + Acetate + CoA <=> AMP + Diphosphate + Acetyl-CoA (R00235, EC 6.2.1.1). Catalysed by acetyl-CoA synthetase: SL103_17075, SL103_33735.
- (2R)-3-Sulfolactate => 3-Sulfopyruvate. (2R)-3-Sulfolactate + NAD+ <=> 3-Sulfopyruvate + NADH + H+ (R07136, EC 1.1.1.37). Catalysed by malate dehydrogenase: SL103_31600.
- D-Fructose 1,6-bisphosphate => D-Fructose 6-phosphate. D-Fructose 1,6-bisphosphate + H2O <=> D-Fructose 6-phosphate + Orthophosphate (R00762, EC 3.1.3.11). Catalysed by fructose-1,6-bisphosphatase II: SL103_30510.
- L-Serine => 5,10-Methylenetetrahydromethanopterin. L-Serine + 5,6,7,8-Tetrahydromethanopterin <=> 5,10-Methylenetetrahydromethanopterin + Glycine + H2O (R09099, EC 2.1.2.1). Catalysed by glycine hydroxymethyltransferase: SL103_28565, SL103_29110, glyA.
- 2-Phospho-D-glycerate <=> 3-Phospho-D-glycerate (R01518, EC 5.4.2.11). Catalysed by 2,3-bisphosphoglycerate-dependent phosphoglycerate mutase: SL103_32510.
- Phosphoenolpyruvate => Enolpyruvoyl-2-diphospho-5'-guanosine. Phosphoenolpyruvate + GTP <=> Enolpyruvoyl-2-diphospho-5'-guanosine + Diphosphate (R12646, EC 2.7.7.105). Catalysed by 2-phospho-L-lactate/phosphoenolpyruvate guanylyltransferase: SL103_28060.
- Enolpyruvoyl-2-diphospho-5'-guanosine + 7,8-Didemethyl-8-hydroxy-5-deazariboflavin => Dehydro coenzyme F420-0. Enolpyruvoyl-2-diphospho-5'-guanosine + 7,8-Didemethyl-8-hydroxy-5-deazariboflavin <=> GMP + Dehydro coenzyme F420-0 (R12648, EC 2.7.8.28). Catalysed by LPPG:FO 2-phospho-L-lactate transferase: SL103_04170.
- Dehydro coenzyme F420-0 => Coenzyme F420-0. Coenzyme F420-0 + FMN <=> Dehydro coenzyme F420-0 + Reduced FMN (R12720, EC 1.3.8.17). Catalysed by dehydro coenzyme F420 reductase / coenzyme F420-0:L-glutamate ligase / coenzyme F420-1:gamma-L-glutamate ligase: SL103_04165.
- Formate => CO2. Formate + NAD+ <=> H+ + CO2 + NADH (R00519, EC 1.17.1.9). Catalysed by formate dehydrogenase major subunit: SL103_21890; formate dehydrogenase iron-sulfur subunit: SL103_21895; formate dehydrogenase subunit gamma: SL103_11000.
- Formaldehyde => Formate. Formaldehyde + NAD+ + H2O <=> Formate + NADH + H+ (R00604, EC 1.2.1.46). Catalysed by glutathione-independent formaldehyde dehydrogenase: SL103_16900.
- S-(Hydroxymethyl)glutathione => S-Formylglutathione. S-(Hydroxymethyl)glutathione + NAD+ <=> S-Formylglutathione + NADH + H+ (R06983, EC 1.1.1.284). Catalysed by S-(hydroxymethyl)glutathione dehydrogenase / alcohol dehydrogenase: SL103_07695, SL103_10825.

[Compounds on the reference map, across all species]
CO2; Pyruvate; Acetyl-CoA; Acetate; Oxaloacetate; Glycine; Glyoxylate; Formate; L-Serine; Formaldehyde; Phosphoenolpyruvate; L-Tyrosine; D-Fructose 6-phosphate; Tetrahydrofolate; Glycerone phosphate; D-Glyceraldehyde 3-phosphate; Methanol; 5,10-Methylenetetrahydrofolate; (S)-Malate; Hydroxypyruvate; Glycerone; 3-Phospho-D-glycerate; D-Ribulose 5-phosphate; Methylamine; Acetyl phosphate; D-Xylulose 5-phosphate; CO; D-Glycerate; 2-Oxoadipate; D-Fructose 1,6-bisphosphate; Tyramine; Dimethylamine; Trimethylamine; Sulfoacetaldehyde; 2-Phospho-D-glycerate; Methanofuran; Coenzyme F420; Formylmethanofuran; O-Phospho-L-serine; S-Formylglutathione; N-Methyl-L-glutamate; Reduced coenzyme F420; Trimethylamine N-oxide; 5,6,7,8-Tetrahydromethanopterin; 5-Formyl-5,6,7,8-tetrahydromethanopterin; Methane; 3-Phosphonooxypyruvate; Coenzyme M; 2-(Methylthio)ethanesulfonate; 5,10-Methenyltetrahydromethanopterin; L-Malyl-CoA; 5,10-Methylenetetrahydromethanopterin; 5-Methyl-5,6,7,8-tetrahydromethanopterin; Coenzyme B; 5-Amino-6-(1-D-ribitylamino)uracil; Coenzyme M 7-mercaptoheptanoylthreonine-phosphate heterodisulfide; 3-Sulfopyruvate; D-arabino-Hex-3-ulose 6-phosphate; (2R)-O-Phospho-3-sulfolactate; (2R)-3-Sulfolactate; S-(Hydroxymethyl)glutathione; (R)-(Homo)2-citrate; 2-Oxopimelate; 2-Oxosuberate; 7-Oxoheptanoic acid; 7-Mercaptoheptanoic acid; 7-Mercaptoheptanoylthreonine; (-)-threo-Iso(homo)2-citrate; (R)-(Homo)3-citrate; (-)-threo-Iso(homo)3-citrate; 5-Methyl-H4SPT; Tetrahydrosarcinapterin; Coenzyme F420-3; Coenzyme F420-1; Coenzyme F420-0; 7,8-Didemethyl-8-hydroxy-5-deazariboflavin; (2S)-Lactyl-2-diphospho-5'-guanosine; (2S)-2-Phospholactate; cis-(Homo)2-aconitate; cis-(Homo)3-aconitate; gamma-Glutamyltyramine; (5-Formylfuran-3-yl)methyl phosphate; [5-(Aminomethyl)furan-3-yl]methyl phosphate; [5-(Aminomethyl)furan-3-yl]methyl diphosphate; (4-{4-[2-(gamma-L-Glutamylamino)ethyl]phenoxymethyl}furan-2-yl)methanamine; 5-Amino-5-(4-hydroxybenzyl)-6-(D-ribitylimino)-5,6-dihydrouracil; Dehydro coenzyme F420-0; Enolpyruvoyl-2-diphospho-5'-guanosine

[Modules complete in this genome]
- Serine biosynthesis, glycerate-3P => serine (M00020)

[Related pathways]
- Glycolysis / Gluconeogenesis; Pentose phosphate pathway; Glycine, serine and threonine metabolism; Lysine biosynthesis; Glyoxylate and dicarboxylate metabolism; Other carbon fixation pathways; Riboflavin metabolism; Folate biosynthesis; Nitrogen metabolism; Sulfur metabolism
